lane121s003976_shovill (franciscozorrilla/soil_auxo): Butanoate metabolism
Organism: an organism or community that the file does not name
5 reactions and 3 genes.
The model file names no subsystems; reactions are grouped by the subsystem or pathway that their identifiers have in BiGG, VMH, KEGG or MetaCyc, so a group may be only a fragment of its pathway.

1. Butyryl-coA reductase (NADH) (BTCOARx), EC 1.2.1.10, 1.2.1.57, 1.2.1.87
   Butanoyl-CoA + H+ + Nicotinamide adenine dinucleotide - reduced -> Butanal + Coenzyme A + Nicotinamide adenine dinucleotide  (cytosol)

2. R R  butanediol dehydrogenase (BTDD_RR), EC 1.1.1.4
   R R 2 3 Butanediol + Nicotinamide adenine dinucleotide <-> R Acetoin + H+ + Nicotinamide adenine dinucleotide - reduced  (cytosol)
   Genes: contig00026_20

3. Acetoin dehydrogenase (ACTD), EC 1.1.1.303
   R Acetoin + Nicotinamide adenine dinucleotide -> Diacetyl + H+ + Nicotinamide adenine dinucleotide - reduced  (cytosol)
   Genes: contig00005_42

4. Acetoin dehydrogenase (ACTDa)
   R Acetoin + Nicotinamide adenine dinucleotide phosphate -> Diacetyl + H+ + Nicotinamide adenine dinucleotide phosphate - reduced  (cytosol)
   Genes: contig00005_42

5. HCO3 equilibration reaction (HCO3E), EC 4.2.1.1
   CO2 + H2O <-> H+ + Bicarbonate  (cytosol)
   Genes: contig00011_76 (can also be spontaneous)

Genes: contig00005_42, contig00026_20, contig00011_76